KBase model GCF_000550785.1: Inorganic Ion Transport and Metabolism
Organism: Corynebacterium casei LMG S-19264
7 reactions and 12 genes.
The model file names no subsystems; reactions are grouped by the subsystem or pathway that their identifiers have in BiGG, VMH, KEGG or MetaCyc, so a group may be only a fragment of its pathway.

1. nitrite transport in via proton symport, reversible
   H+ [extracellular space] + Nitrite [extracellular space] ⇌ H+ [cytosol] + Nitrite [cytosol]
   Genes: CCASEI_RS02880

2. Cadmium-translocating P-type ATPase, EC 3.6.3.3, 3.6.3.46, 3.A.3.-.-
   H2O [cytosol] + ATP [cytosol] + Cd2+ [cytosol] → ADP [cytosol] + Phosphate [cytosol] + H+ [cytosol] + Cd2+ [extracellular space]
   Genes: CCASEI_RS00560 and CCASEI_RS14015 and CCASEI_RS13545

3. phosphate-transporting ATPase, EC 3.6.3.27, 3.A.1.7.-, 7.3.2.1
   H2O [cytosol] + ATP [cytosol] + Phosphate [extracellular space] ⇌ ADP [cytosol] + 2 Phosphate [cytosol] + H+ [cytosol]
   Genes: pstS [CCASEI_RS12165] and pstB [CCASEI_RS12150] and pstA [CCASEI_RS12155] and pstC [CCASEI_RS12160]

4. zinc transport via ABC system, EC 3.A.1.15.-, 7.2.2.s
   H2O [cytosol] + ATP [cytosol] + Zn2+ [extracellular space] → ADP [cytosol] + Phosphate [cytosol] + Zn2+ [cytosol] + H+ [cytosol]
   Genes: CCASEI_RS12405 and CCASEI_RS12400 and CCASEI_RS12395

5. sulfate-transporting ATPase, EC 3.6.3.25
   H2O [cytosol] + ATP [cytosol] + Sulfate [extracellular space] → ADP [cytosol] + Phosphate [cytosol] + Sulfate [cytosol] + H+ [cytosol]
   Genes: CCASEI_RS10760

6. ATP phosphohydrolase (ferric-ion-transporting), EC 3.6.3.30, 7.2.2.e
   H2O [cytosol] + ATP [cytosol] + fe3 [extracellular space] → ADP [cytosol] + Phosphate [cytosol] + H+ [cytosol] + fe3 [cytosol]

7. Mercury (Hg+2) ABC transporter
   H2O [cytosol] + ATP [cytosol] + Hg2+ [cytosol] → ADP [cytosol] + Phosphate [cytosol] + H+ [cytosol] + Hg2+ [extracellular space]
   Genes: CCASEI_RS00560 and CCASEI_RS14015 and CCASEI_RS13545